B22L (wtscott31/megasphaera-mjr8396c-gem): 1,5-anhydrofructose degradation
Organism: an organism or community that the file does not name
5 reactions and 2 genes.

- D-glucose-6-phosphate <-> D-fructose-6-phosphate in the cytosol. D-glucose-6-phosphate aldose-ketose-isomerase (EC 5.3.1.9), encoded by NZ_CP007443_1_242.
- beta-D-Glucose 6-phosphate <-> D-fructose-6-phosphate in the cytosol. beta-D-Glucose 6-phosphate ketol-isomerase (EC 5.3.1.9), encoded by NZ_CP007443_1_242.
- ATP + D-Mannose -> H+ + ADP + D-mannose-6-phosphate in the cytosol. ATP:D-mannose 6-phosphotransferase (EC 2.7.1.1, 2.7.1.2), encoded by NZ_CP007443_1_1024.
- D-glucose-6-phosphate <-> beta-D-Glucose 6-phosphate in the cytosol. alpha-D-Glucose 6-phosphate ketol-isomerase (EC 5.3.1.9), encoded by NZ_CP007443_1_242.
- 6-O-phosphonato-alpha-D-glucopyranose <-> 6-O-phosphonato-beta-D-fructofuranose in the cytosol. alpha-D-Glucose 6-phosphate ketol-isomerase (EC 5.3.1.9), encoded by NZ_CP007443_1_242.